A KEGG organism pathway
Organism: Enterobacter sp. HK169 (Prokaryotes > Bacteria > Enterobacteria > Enterobacter)
Derived from the reference map by orthology, which does not show that the pathway is active here.
Only part of this genome's gene assignments is listed here.

## Reactions
  1-Hydroxymethylnaphthalene => 1-Naphthaldehyde. 1-Hydroxymethylnaphthalene + NAD+ <=> 1-Naphthaldehyde + NADH + H+ (R06917, EC 1.1.1.1). Catalysed by S-(hydroxymethyl)glutathione dehydrogenase / alcohol dehydrogenase: frmA (EnteroDNA1_00554); acetaldehyde dehydrogenase / alcohol dehydrogenase: adhE (EnteroDNA1_00934).
  (2-Naphthyl)methanol => 2-Naphthaldehyde. (2-Naphthyl)methanol + NAD+ <=> 2-Naphthaldehyde + NADH + H+ (R06927, EC 1.1.1.1). Catalysed by S-(hydroxymethyl)glutathione dehydrogenase / alcohol dehydrogenase: frmA; acetaldehyde dehydrogenase / alcohol dehydrogenase: adhE.

This pathway is Naphthalene degradation - Enterobacter sp. HK169.
KEGG pathway enhk00626
Class: Metabolism > Xenobiotics biodegradation and metabolism
